# Phosphotransferase system (PTS) - Bibersteinia trehalosi USDA-ARS-USMARC-192
KEGG pathway bto02060
Organism: Bibersteinia trehalosi USDA-ARS-USMARC-192 (Prokaryotes > Bacteria > other Gammaproteobacteria > Bibersteinia)
Derived from the reference map by orthology, which does not show that the pathway is active here.
Class: Environmental Information Processing > Membrane transport

Interactions and regulation (reference wiring, genes placed by orthology):
* Key: -> activation, -| inhibition, => induced expression, =| repressed expression, --- binding, -+- dissociation, ..> indirect effect, -/- lost interaction, ... state change.
* WQG_19500 [ptsI] -> WQG_19490 [ptsH] (phosphorylation)
* WQG_19490 [ptsH] -> the complex of WQG_19510 [crr] + WQG_620 [ptsG]; WQG_19510 [crr]; WQG_4610 [scrA]; WQG_18890 [bglF]; the complex of WQG_18200 [treB] + WQG_19510 [crr]; WQG_2860 [mtlA]; the complex of WQG_1750 [manZ]/WQG_19720 [manZ] + WQG_1740 [manY]/WQG_19730 [manY] + WQG_1730 [manX]/WQG_19740 [manX]; the complex of WQG_7730 [srlE] + WQG_7740 [srlB] + WQG_7720 [srlA]; the complex of WQG_1700 [ulaB] + WQG_1710 [ulaC] (phosphorylation)
* The complex of WQG_19510 [crr] + WQG_620 [ptsG] is linked to D-Glucose 6-phosphate (relation type not given)
* The complex of WQG_1750 [manZ]/WQG_19720 [manZ] + WQG_1740 [manY]/WQG_19730 [manY] + WQG_1730 [manX]/WQG_19740 [manX] is linked to D-Mannose 6-phosphate (relation type not given)
* WQG_19510 [crr] is linked to Maltose 6'-phosphate/D-Glucose 6-phosphate (relation type not given)
* WQG_18890 [bglF] is linked to Arbutin 6-phosphate/Salicin 6-phosphate (relation type not given)
* WQG_4610 [scrA] is linked to Sucrose 6-phosphate (relation type not given)
* WQG_19510 [crr] is linked to Arbutin 6-phosphate/Salicin 6-phosphate/6-Phospho-beta-D-glucosyl-(1,4)-D-glucose (relation type not given)
* WQG_19510 [crr] is linked to N-Acetylmuramic acid 6-phosphate (relation type not given)
* The complex of WQG_18200 [treB] + WQG_19510 [crr] is linked to alpha,alpha'-Trehalose 6-phosphate (relation type not given)
* The complex of WQG_7730 [srlE] + WQG_7740 [srlB] + WQG_7720 [srlA] is linked to Sorbitol 6-phosphate (relation type not given)
* WQG_2860 [mtlA] is linked to D-Mannitol 1-phosphate (relation type not given)
* The complex of WQG_1700 [ulaB] + WQG_1710 [ulaC] is linked to L-Ascorbate 6-phosphate (relation type not given)
* WQG_19500 [ptsI] -> WQG_5370 [fruB]/WQG_19490 [ptsH] (phosphorylation)
* WQG_5370 [fruB]/WQG_19490 [ptsH] -> WQG_5350 [fruA] (phosphorylation)
* D-Glucose is linked to the complex of WQG_19510 [crr] + WQG_620 [ptsG] (relation type not given)
* D-Mannose is linked to the complex of WQG_1750 [manZ]/WQG_19720 [manZ] + WQG_1740 [manY]/WQG_19730 [manY] + WQG_1730 [manX]/WQG_19740 [manX] (relation type not given)
* WQG_5360 [fruK] is linked to beta-D-Fructose 1,6-bisphosphate (relation type not given)
* Maltose/D-Glucose is linked to WQG_19510 [crr] (relation type not given)
* Sucrose is linked to WQG_4610 [scrA] (relation type not given)
* Arbutin/Salicin is linked to WQG_18890 [bglF] (relation type not given)
* Arbutin/Salicin/Cellobiose is linked to WQG_19510 [crr] (relation type not given)
* Nitrogen is linked to WQG_9270 [ptsN] (relation type not given)
* alpha,alpha-Trehalose is linked to the complex of WQG_18200 [treB] + WQG_19510 [crr] (relation type not given)
* N-Acetylmuramate is linked to WQG_19510 [crr] (relation type not given)
* D-Sorbitol is linked to the complex of WQG_7730 [srlE] + WQG_7740 [srlB] + WQG_7720 [srlA] (relation type not given)
* Mannitol is linked to WQG_2860 [mtlA] (relation type not given)
* Ascorbate is linked to the complex of WQG_1700 [ulaB] + WQG_1710 [ulaC] (relation type not given)

Genes:
* WQG_19500: Phosphoenolpyruvate-protein phosphotransferase [K08483; EC 2.7.3.9]
* WQG_19490: Phosphocarrier protein HPr [K02784]
* WQG_19510: phosphotransferase [K02777; EC 2.7.1.-]
* WQG_620: Phosphotransferase [K02779; EC 2.7.1.199]
* WQG_4610: PTS system sucrose-specific EIIBC component [K02810; EC 2.7.1.211]
* WQG_18890: PTS system, beta-glucoside-specific IIABC subunit [K02757; EC 2.7.1.-]
* WQG_18200: PtsG protein [K02819; EC 2.7.1.201]
* WQG_2860: PTS system mannitol-specific EIICBA component [K02800; EC 2.7.1.197]
* WQG_1730: Pts system mannose-specific eiiab component [K02794; EC 2.7.1.191]
* WQG_19740: PTS system mannose-specific EIIAB component [K02794; EC 2.7.1.191]
* WQG_1740: Mannose permease IIC component [K02795]
* WQG_19730: Mannose permease IIC component [K02795]
* WQG_1750: Mannose permease iid component [K02796]
* WQG_19720: Mannose permease IID component [K02796]
* WQG_7740: PTS system glucitol/sorbitol-specific IIA component [K02781; EC 2.7.1.198]
* WQG_7730: phosphotransferase [K02782; EC 2.7.1.198]
* WQG_7720: Glucitol/sorbitol permease IIC component [K02783]
* WQG_1710: PTS system, IIA component [K02821; EC 2.7.1.194]
* WQG_1700: Ascorbate-specific permease IIC component ulaA [K02822, K03475; EC 2.7.1.194]
* WQG_5370: PTS system, fructose-specific IIA/FPr component [K11183; EC 2.7.1.202]
* WQG_5350: FruA protein [K02770; EC 2.7.1.202]
* WQG_5360: 1-phosphofructokinase [K00882; EC 2.7.1.56]
* WQG_9270: PTS system, nitrogen regulatory IIA-like protein [K02806; EC 2.7.1.-]
